824.5 (emmamglass/PATHGENN): Nicotinate and nicotinamide metabolism
Organism: Campylobacter gracilis
13 reactions and 14 genes.
The model file names no subsystems; reactions are grouped by the subsystem or pathway that their identifiers have in BiGG, VMH, KEGG or MetaCyc, so a group may be only a fragment of its pathway.
The model names genes by KEGG entries, such as tnr:Thena_1171. These are probably homologs, not this organism's own genes.

1. Nicotinamide ribonucleotide phosphohydrolase (rxn30860_c), EC 3.1.3.5
   Nicotinamide ribonucleotide + H2O ⇌ N-Ribosylnicotinamide + Phosphate  (cytosol)
   Genes: tnr:Thena_1171 or cgra:CGRAC_0418 or bih:BIP78_1623 or maur:BOH66_09390 or pib:BBD41_29180

2. L-aspartate:NADP+ oxidoreductase (deaminating) (rxn05117_c), EC 1.4.1.21
   NADP + L-Aspartate ⇌ NADPH + H+ + Iminoaspartate  (cytosol)
   Genes: ldn:H9L06_04415

3. Quinolinate Synthase (rxn20661_c), EC 2.5.1.72
   Glycerone-phosphate + Iminoaspartate → Phosphate + Quinolinate + 2 H2O + H+  (cytosol)
   Genes: saga:M5M_19155

4. L-aspartate:NAD+ oxidoreductase (deaminating) (rxn05119_c), EC 1.4.1.21
   NAD + L-Aspartate ⇌ NADH + H+ + Iminoaspartate  (cytosol)
   Genes: ldn:H9L06_04415

5. Nicotinamidase (rxn38280_c), EC 3.5.1.19, 3.5.1.4
   Nicotinamide + H2O ⇌ NH3 + Niacin  (cytosol)
   Genes: dae:Dtox_2831

6. Nicotinate Phosphoribosyltransferase (rxn31946_c), EC 2.4.2.11
   PPi + Nicotinate ribonucleotide ⇌ Niacin + PRPP  (cytosol)
   Genes: aaxa:NCTC10138_01451 or cgra:CGRAC_0295

7. Rxnbwi-19.X (rxn38696_c), EC 2.7.1.23
   ATP + NAD ⇌ NADP + ADP + H+  (cytosol)
   Genes: cgra:CGRAC_0995

8. Atp:Nicotinamide-Nucleotide Adenylyltransferase, Nucleus (rxn35311_c), EC 2.7.7.1, 2.7.7.18
   ATP + Nicotinamide ribonucleotide ⇌ NAD + PPi  (cytosol)
   Genes: cha:CHAB381_0776

9. Nicotinamide-D-ribonucleotide amidohydrolase (rxn01669_c), EC 3.5.1.42
   H2O + Nicotinamide ribonucleotide ⇌ NH3 + Nicotinate ribonucleotide  (cytosol)
   Genes: cgra:CGRAC_0672

10. Nicotinate D-ribonucleotide phosphohydrolase (rxn02400_c), EC 3.1.3.5
   H2O + Nicotinate ribonucleotide → Nicotinate D-ribonucleoside + Phosphate  (cytosol)
   Genes: tnr:Thena_1171 or cgra:CGRAC_0418 or bih:BIP78_1623 or maur:BOH66_09390 or pib:BBD41_29180

11. Atp:Nicotinamide-Nucleotide Adenylyltransferase, Nucleus (rxn35310_c), EC 2.7.7.1, 2.7.7.18
   ATP + Nicotinate ribonucleotide → Deamido-NAD + PPi  (cytosol)
   Genes: cha:CHAB381_0776

12. Nad(+) Synthetase (rxn32216_c), EC 6.3.1.5, 6.3.5.1
   ATP + NH3 + Deamido-NAD → NAD + PPi + AMP + 2 H+  (cytosol)
   Genes: cgra:CGRAC_0914

13. Nicotinate-Nucleotide:Pyrophosphate Phosphoribosyltransferase (Carboxylating) (rxn02402_c), EC 2.4.2.19
   CO2 + PPi + Nicotinate ribonucleotide → H+ + PRPP + Quinolinate  (cytosol)